One subsystem of Path2Models BMID000000140669, a genome-scale metabolic model of Acaryochloris marina (strain MBIC 11017): 16 reactions and 21 genes.
The model assigns no subsystems; reactions are grouped by the KEGG pathway of their KEGG reaction, so a group may be only a fragment of its pathway. Arrows are two-way because the pipeline did not curate directions.

1. Butanoyl-CoA:oxygen 2-oxidoreductase, EC 1.3.3.6, 1.3.8.1, 1.3.8.7, 1.3.99.-, 1.3.99.2, 1.3.99.3
   H(+) + crotonoyl-CoA(4-) + FADH2 <-> H(+) + butanoyl-CoA + FAD  (intracellular)
   Genes: AM1_2150
   KEGG R01175

2. butanal:NAD+ oxidoreductase (CoA-acylating), EC 1.2.1.10, 1.2.1.57
   H(+) + NADH(2-) + butanoyl-CoA <-> butanal + CoA + NAD(+)  (intracellular)
   Genes: AM1_0442
   KEGG R01172

3. R03544, EC 1.1.1.-
   H(+) + NADH(2-) + butanal <-> butan-1-ol + NAD(+)  (intracellular)
   KEGG R03544

4. R03545, EC 1.1.1.-
   H(+) + butanal + NADPH <-> butan-1-ol + NADP(+)  (intracellular)
   KEGG R03545

5. Succinate-semialdehyde:NADP+ oxidoreductase, EC 1.2.1.16, 1.2.1.79
   2 H(+) + succinate(2-) + NADPH <-> 4-oxobutanoate + H2O + NADP(+)  (intracellular)
   Genes: AM1_1864
   KEGG R00714

6. (S)-3-Hydroxybutanoyl-CoA:NADP+ oxidoreductase, EC 1.1.1.157, 1.1.1.35
   H(+) + acetoacetyl-CoA(4-) + NADPH <-> (S)-3-hydroxybutanoyl-CoA(4-) + NADP(+)  (intracellular)
   Genes: AM1_2148
   KEGG R01976

7. (S)-3-Hydroxybutanoyl-CoA:NAD+ oxidoreductase, EC 1.1.1.157, 1.1.1.211, 1.1.1.35
   H(+) + NADH(2-) + acetoacetyl-CoA(4-) <-> (S)-3-hydroxybutanoyl-CoA(4-) + NAD(+)  (intracellular)
   Genes: AM1_2148
   KEGG R01975

8. (S)-3-Hydroxybutanoyl-CoA hydro-lyase, EC 4.2.1.-, 4.2.1.116, 4.2.1.17, 4.2.1.55
   H2O + crotonoyl-CoA(4-) <-> (S)-3-hydroxybutanoyl-CoA(4-)  (intracellular)
   Genes: MetaCyc_GCZJ_1611_MONOMER
   KEGG R03026

9. Succinate-semialdehyde:NAD+ oxidoreductase, EC 1.2.1.16, 1.2.1.24
   2 H(+) + NADH(2-) + succinate(2-) <-> 4-oxobutanoate + H2O + NAD(+)  (intracellular)
   Genes: AM1_1864
   KEGG R00713

10. Butanoyl-CoA:(acceptor) 2,3-oxidoreductase, EC 1.3.1.44, 1.3.8.1, 1.3.99.2
   H(+) + NADH(2-) + crotonoyl-CoA(4-) <-> butanoyl-CoA + NAD(+)  (intracellular)
   Genes: AM1_2150
   KEGG R01171

11. butanal:NADP+ oxidoreductase (CoA-acylating), EC 1.2.1.10, 1.2.1.57
   H(+) + butanoyl-CoA + NADPH <-> butanal + CoA + NADP(+)  (intracellular)
   Genes: MetaCyc_GCZJ_437_MONOMER
   KEGG R01173

12. Succinate:ubiquinone oxidoreductase, EC 1.3.5.1
   succinate(2-) + Ubiquinone <-> Ubiquinol + fumarate(2-)  (intracellular)
   Genes: AM1_2784 or AM1_3667
   KEGG R02164

13. (3R)-3-Hydroxybutanoyl-CoA hydro-lyase, EC 1.1.1.36, 4.2.1.55
   H2O + crotonoyl-CoA(4-) <-> (R)-3-hydroxybutanoyl-CoA(4-)  (intracellular)
   KEGG R03027

14. pyruvate:pyruvate acetaldehydetransferase (decarboxylating), EC 2.2.1.6, 4.1.3.18
   H(+) + 2 pyruvate <-> CO(2) + 2-acetyllactate  (intracellular)
   Genes: AM1_1865 or AM1_2118 or AM1_3085 or MetaCyc_GCZJ_1856_MONOMER or MetaCyc_GCZJ_2108_MONOMER or MetaCyc_GCZJ_3074_MONOMER
   KEGG R00006, R00226

15. pyruvate:ferredoxin 2-oxidoreductase (CoA-acetylating), EC 1.2.7.-, 1.2.7.1
   H(+) + CO(2) + reduced ferredoxin + acetyl-CoA(4-) <-> CoA + oxidized ferredoxin + pyruvate  (intracellular)
   Genes: AM1_0439 or AM1_0696 or AM1_1352 or AM1_3571 or AM1_4361 or AM1_D0258
   KEGG R01196

16. Acetyl-CoA:formate C-acetyltransferase, EC 1.97.1.4, 2.3.1.54
   CoA + pyruvate <-> acetyl-CoA(4-) + formate  (intracellular)
   Genes: AM1_0439 or AM1_0696 or AM1_1352 or AM1_3571 or AM1_4361 or MetaCyc_GCZJ_434_MONOMER
   KEGG R00212

Subsystem: Butanoate metabolism